arsenic detoxification (yeast) in an organism or community that the file does not name
Subsystem of 1_BLASTP (AuReMe/MeneVal), a genome-scale metabolic model of an organism or community that the file does not name. It holds 3 reactions.
The model file names no subsystems; reactions are grouped by the subsystem or pathway that their identifiers have in BiGG, VMH, KEGG or MetaCyc, so a group may be only a fragment of its pathway.

reaction | equation | compartment | EC | gene rule | PMID
RXN-22315 | arsenous acid <=> H+ + arsenite | cytosol | - | - | -
RXN-22316 | arsenite <=> arsenite2- + H+ | cytosol | - | - | -
RXN-22317 | arsenite2- <=> H+ + arsenite3- | cytosol | - | - | -